Transport, periplasmatic in Escherichia coli H120 (part 3 of 3)
Subsystem of AGORA2 Escherichia coli H120, a genome-scale metabolic model of Escherichia coli H120, version 2.01. It holds 524 reactions.

348. L-malate reversible transport via proton symport, periplasmatic (MALt2rpp)
   proton [periplasm] + L-malate [periplasm] <=> proton [cytosol] + L-malate [cytosol]

349. D-Mannose 6-phosphate diffusion extracellular to periplasm (MAN6Ptex)
   D-Mannose 6-phosphate [extracellular space] <=> D-Mannose 6-phosphate [periplasm]

350. Mannose-6-phosphate transport via phosphate antiport, periplasmatic (MAN6Pt6_2pp)
   D-Mannose 6-phosphate [periplasm] + 2 hydrogenphosphate [cytosol] => D-Mannose 6-phosphate [cytosol] + 2 hydrogenphosphate [periplasm]

351. mannotriose (beta-1,4) diffusion extracellular to periplasm (MANTRtex)
   mannotriose (beta-1,4) [extracellular space] <=> mannotriose (beta-1,4) [periplasm]

352. mannotriose transport via ABC transporter, periplasmatic (MANTRabcpp)
   ATP [cytosol] + Water [cytosol] + mannotriose (beta-1,4) [periplasm] => ADP [cytosol] + proton [cytosol] + mannotriose (beta-1,4) [cytosol] + hydrogenphosphate [cytosol]

353. D-Mannose diffusion extracellular to periplasm (MANtex)
   D-Mannose [extracellular space] <=> D-Mannose [periplasm]

354. mannose transport via ABC transporter, periplasmatic (MANabcpp)
   ATP [cytosol] + Water [cytosol] + D-Mannose [periplasm] => ADP [cytosol] + proton [cytosol] + D-Mannose [cytosol] + hydrogenphosphate [cytosol]

355. D-mannose transport via PEP:Pyr PTS, periplasmatic (MANptspp)
   D-Mannose [periplasm] + Phosphoenolpyruvate [cytosol] => D-Mannose 6-phosphate [cytosol] + Pyruvate [cytosol]

356. Melibiose diffusion extracellular to periplasm (MELIBtex)
   Melibiose [extracellular space] <=> Melibiose [periplasm]

357. Melibiose transport in via symport, reversible, periplasmatic (MELIBt2rpp)
   proton [periplasm] + Melibiose [periplasm] <=> proton [cytosol] + Melibiose [cytosol]

358. methanol diffusion extracellular to periplasm (MEOHtex)
   methanol [extracellular space] <=> methanol [periplasm]

359. Methanol Diffusion, periplasmatic (MEOHt2pp)
   methanol [periplasm] <=> methanol [cytosol]

360. L-methionyl-L-alanine diffusion extracellular to periplasm (METALAtex)
   L-methionyl-L-alanine [extracellular space] <=> L-methionyl-L-alanine [periplasm]

361. L-methionyl-L-alanine transport via ABC system, periplasmatic (METALAabcpp)
   ATP [cytosol] + Water [cytosol] + L-methionyl-L-alanine [periplasm] => ADP [cytosol] + proton [cytosol] + L-methionyl-L-alanine [cytosol] + hydrogenphosphate [cytosol]

362. L-methionine-R-sulfoxide diffusion extracellular to periplasm (METSOX_R_Ltex)
   L-methionine-R-sulfoxide [extracellular space] <=> L-methionine-R-sulfoxide [periplasm]

363. L-methionine R-oxide transport via ABC system, periplasmatic (METSOX2abcpp)
   ATP [cytosol] + Water [cytosol] + L-methionine-R-sulfoxide [periplasm] => ADP [cytosol] + proton [cytosol] + L-methionine-R-sulfoxide [cytosol] + hydrogenphosphate [cytosol]

364. L-Methionine Sulfoxide diffusion extracellular to periplasm (METSOX_S_Ltex)
   L-Methionine Sulfoxide [extracellular space] <=> L-Methionine Sulfoxide [periplasm]

365. L-methionine S-oxide transport via ABC system, periplasmatic (METSOX1abcpp)
   ATP [cytosol] + Water [cytosol] + L-Methionine Sulfoxide [periplasm] => ADP [cytosol] + proton [cytosol] + L-Methionine Sulfoxide [cytosol] + hydrogenphosphate [cytosol]

366. D-Methionine diffusion extracellular to periplasm (MET_Dtex)
   D-Methionine [extracellular space] <=> D-Methionine [periplasm]

367. D-methionine transport via ABC system, periplasmatic (METDabcpp)
   ATP [cytosol] + Water [cytosol] + D-Methionine [periplasm] => ADP [cytosol] + proton [cytosol] + D-Methionine [cytosol] + hydrogenphosphate [cytosol]

368. L-methionine diffusion extracellular to periplasm (MET_Ltex)
   L-methionine [extracellular space] <=> L-methionine [periplasm]

369. L-methionine transport via ABC system, periplasmatic (METabcpp)
   ATP [cytosol] + Water [cytosol] + L-methionine [periplasm] => ADP [cytosol] + proton [cytosol] + L-methionine [cytosol] + hydrogenphosphate [cytosol]

370. magnesium diffusion extracellular to periplasm (MG2tex)
   magnesium [extracellular space] <=> magnesium [periplasm]

371. magnesium transport via ABC system, periplasmatic (MG2abcpp)
   ATP [cytosol] + Water [cytosol] + magnesium [periplasm] => ADP [cytosol] + proton [cytosol] + magnesium [cytosol] + hydrogenphosphate [cytosol]

372. magnesium transport in/out via permease (no H+), periplasmatic (MGt5pp)
   magnesium [cytosol] <=> magnesium [periplasm]

373. Menaquinone Secretion/ Uptake (Menaquinone 8), periplasmatic (MK8tpp)
   Menaquinone 8 [cytosol] <=> Menaquinone 8 [periplasm]

374. Menaquinone 8 diffusion extracellular to periplasm (MQN8tex)
   Menaquinone 8 [extracellular space] <=> Menaquinone 8 [periplasm]

375. Mn2+ diffusion extracellular to periplasm (MN2tex)
   Mn2+ [extracellular space] <=> Mn2+ [periplasm]

376. manganese transport in via proton symport, periplasmatic (MNt2pp)
   proton [periplasm] + Mn2+ [periplasm] => proton [cytosol] + Mn2+ [cytosol]

377. D-Mannitol diffusion extracellular to periplasm (MNLtex)
   D-Mannitol [extracellular space] <=> D-Mannitol [periplasm]

378. mannitol transport via PEP:Pyr PTS, periplasmatic (MNLptspp)
   D-Mannitol [periplasm] + Phosphoenolpyruvate [cytosol] => D-Mannitol 1-phosphate [cytosol] + Pyruvate [cytosol]

379. 3-(n-Morpholino)Propanesulfonic Acid diffusion extracellular to periplasm (MOPStex)
   3-(n-Morpholino)Propanesulfonic Acid [extracellular space] <=> 3-(n-Morpholino)Propanesulfonic Acid [periplasm]

380. MOPS transport via ABC system, periplasmatic (MOPSabcpp)
   ATP [cytosol] + Water [cytosol] + 3-(n-Morpholino)Propanesulfonic Acid [periplasm] => ADP [cytosol] + proton [cytosol] + 3-(n-Morpholino)Propanesulfonic Acid [cytosol] + hydrogenphosphate [cytosol]

381. Menaquinone 7 secretion, periplasmatic (MQN7tepp)
   Menaquinone 7 [cytosol] => Menaquinone 7 [periplasm]

382. Menaquinone 7 diffusion extracellular to periplasm (MQN7tex)
   Menaquinone 7 [extracellular space] <=> Menaquinone 7 [periplasm]

383. methanesulfonate diffusion extracellular to periplasm (MSO3tex)
   methanesulfonate [extracellular space] <=> methanesulfonate [periplasm]

384. methanesulfonate transport via ABC system (periplasm), periplasmatic (MSO3abcpp)
   ATP [cytosol] + Water [cytosol] + methanesulfonate [periplasm] => ADP [cytosol] + proton [cytosol] + methanesulfonate [cytosol] + hydrogenphosphate [cytosol]

385. Transport of Thf, Extracellular , periplasmatic (MTHFTepp)
   5-Methyltetrahydrofolate [cytosol] => 5-Methyltetrahydrofolate [periplasm]

386. Sodium diffusion extracellular to periplasm (NA1tex)
   Sodium [extracellular space] <=> Sodium [periplasm]

387. Nicotinic acid transport by proton symport reversible, periplasmatic (NACt2rpp)
   proton [cytosol] + Nicotinate [cytosol] <=> proton [periplasm] + Nicotinate [periplasm]

388. Nicotinate diffusion extracellular to periplasm (NACtex)
   Nicotinate [extracellular space] <=> Nicotinate [periplasm]

389. Sodium Proton Antiporter (H:Na Is 1:1), periplasmatic (NAt3_1pp)
   proton [periplasm] + Sodium [cytosol] <=> proton [cytosol] + Sodium [periplasm]

390. Nicotinamide transport by proton symport reversible, periplasmatic (NCAMt2rpp)
   proton [cytosol] + Nicotinamide [cytosol] <=> proton [periplasm] + Nicotinamide [periplasm]

391. Nicotinamide diffusion extracellular to periplasm (NCAMtex)
   Nicotinamide [extracellular space] <=> Nicotinamide [periplasm]

392. Nitrosochloramphenicol diffusion extracellular to periplasm (NCHLPHNCLtex)
   Nitrosochloramphenicol [extracellular space] <=> Nitrosochloramphenicol [periplasm]

393. Transport of Ammonium ion, periplasmatic (NH4tbpp)
   Ammonium [periplasm] <=> Ammonium [cytosol]

394. Ammonium diffusion extracellular to periplasm (NH4tex)
   Ammonium [extracellular space] <=> Ammonium [periplasm]

395. NMN diffusion extracellular to periplasm (NMNtex)
   NMN [extracellular space] <=> NMN [periplasm]

396. NMN permease, periplasmatic (NMNPpp)
   NMN [periplasm] => NMN [cytosol]

397. Nitrite diffusion extracellular to periplasm (NO2tex)
   Nitrite [extracellular space] <=> Nitrite [periplasm]

398. nitrite transport in via proton symport, irreversible, periplasmatic (NO2t2pp)
   proton [periplasm] + Nitrite [periplasm] => proton [cytosol] + Nitrite [cytosol]

399. nitrate transport in via nitrite antiport, periplasmatic (NO3t7pp)
   Nitrite [cytosol] + Nitrate [periplasm] => Nitrite [periplasm] + Nitrate [cytosol]

400. Nitrate diffusion extracellular to periplasm (NO3tex)
   Nitrate [extracellular space] <=> Nitrate [periplasm]

401. nitrate transport via ABC system, periplasmatic (NO3abcpp), EC 3.6.3.26
   ATP [cytosol] + Water [cytosol] + Nitrate [periplasm] => ADP [cytosol] + proton [cytosol] + Nitrate [cytosol] + hydrogenphosphate [cytosol]

402. nitrate transport in via proton symport, periplasmatic (NO3t2pp)
   proton [periplasm] + Nitrate [periplasm] => proton [cytosol] + Nitrate [cytosol]

403. Nitrazepam, Benzalin, Neozepam diffusion extracellular to periplasm (NZPtex)
   Nitrazepam, Benzalin, Neozepam [extracellular space] <=> Nitrazepam, Benzalin, Neozepam [periplasm]

404. O2 transport in via diffusion, periplasmatic (O2t5ipp)
   O2 [periplasm] => O2 [cytosol]

405. O2 diffusion extracellular to periplasm (O2tex)
   O2 [extracellular space] <=> O2 [periplasm]

406. octadecanoate (n-C18:0) diffusion extracellular to periplasm (OCDCAtex)
   octadecanoate (n-C18:0) [extracellular space] <=> octadecanoate (n-C18:0) [periplasm]

407. Octadecanoate transport via proton symport, periplasmatic (OCDCAt2pp)
   proton [periplasm] + octadecanoate (n-C18:0) [periplasm] => proton [cytosol] + octadecanoate (n-C18:0) [cytosol]

408. Oxalate secretion by diffusion, periplasmatic (OXAtepp)
   oxalate(2-) [cytosol] => oxalate(2-) [periplasm]

409. oxalate(2-) diffusion extracellular to periplasm (OXAtex)
   oxalate(2-) [extracellular space] <=> oxalate(2-) [periplasm]

410. phenylacetate diffusion extracellular to periplasm (PACtex)
   phenylacetate [extracellular space] <=> phenylacetate [periplasm]

411. phenylacetate transport in via proton symporter, periplasmatic (PACt2rpp)
   proton [periplasm] + phenylacetate [periplasm] <=> proton [cytosol] + phenylacetate [cytosol]

412. Lead diffusion extracellular to periplasm (PBtex)
   Lead [extracellular space] <=> Lead [periplasm]

413. Lead (Pb+2) ABC transporter, periplasmatic (PBtpp)
   ATP [cytosol] + Water [cytosol] + Lead [cytosol] => ADP [cytosol] + proton [cytosol] + Lead [periplasm] + hydrogenphosphate [cytosol]

414. p-Cresol diffusion extracellular to periplasm (PCRESOLtex)
   p-Cresol [extracellular space] <=> p-Cresol [periplasm]

415. p-cresol transport via proton symport, periplasmatic (PCRESOLt2rpp)
   proton [periplasm] + p-Cresol [periplasm] <=> proton [cytosol] + p-Cresol [cytosol]

416. Protoheme diffusion extracellular to periplasm (PHEMEtex)
   Protoheme [extracellular space] <=> Protoheme [periplasm]

417. Heme transport via ABC system, periplasmatic (HEMEtipp)
   ATP [cytosol] + Water [cytosol] + Protoheme [periplasm] => ADP [cytosol] + proton [cytosol] + Protoheme [cytosol] + hydrogenphosphate [cytosol]

418. L-phenylalanine diffusion extracellular to periplasm (PHE_Ltex)
   L-phenylalanine [extracellular space] <=> L-phenylalanine [periplasm]

419. L-phenylalanine transport via proton symport, periplasmatic (PHEt2pp)
   proton [periplasm] + L-phenylalanine [periplasm] => proton [cytosol] + L-phenylalanine [cytosol]

420. Transport of L-Phenylalanine  via Diffusion, periplasmatic (PHEtecpp)
   L-phenylalanine [periplasm] <=> L-phenylalanine [cytosol]

421. Pimelate diffusion extracellular to periplasm (PIMEtex)
   Pimelate [extracellular space] <=> Pimelate [periplasm]

422. pimelate transport via diffusion, reversible, periplasmatic (PIMEtrpp)
   Pimelate [periplasm] <=> Pimelate [cytosol]

423. phosphate transport via ABC system, periplasmatic (PIabcpp)
   ATP [cytosol] + Water [cytosol] + hydrogenphosphate [periplasm] => ADP [cytosol] + proton [cytosol] + 2 hydrogenphosphate [cytosol]

424. PIt6b irreversible, periplasmatic (PIt6bipp)
   proton [periplasm] + hydrogenphosphate [periplasm] => proton [cytosol] + hydrogenphosphate [cytosol]

425. PIt7ir, periplasmatic (PIt7irpp)
   3 Sodium [periplasm] + hydrogenphosphate [periplasm] => 3 Sodium [cytosol] + hydrogenphosphate [cytosol]

426. hydrogenphosphate diffusion extracellular to periplasm (PItex)
   hydrogenphosphate [extracellular space] <=> hydrogenphosphate [periplasm]

427. (R)-Pantothenate diffusion extracellular to periplasm (PNTO_Rtex)
   (R)-Pantothenate [extracellular space] <=> (R)-Pantothenate [periplasm]

428. Pantothenate sodium symporter, periplasmatic (PNTOt4pp)
   Sodium [periplasm] + (R)-Pantothenate [periplasm] => Sodium [cytosol] + (R)-Pantothenate [cytosol]

429. Propionate transport via proton symport reversible, periplasmatic (PPAt2rpp)
   proton [cytosol] + Propionate [cytosol] <=> proton [periplasm] + Propionate [periplasm]

430. propionate diffusion extracellular to periplasm (PPAtex)
   Propionate [extracellular space] <=> Propionate [periplasm]

431. Diphosphate exporter, periplasmatic (PPItepp)
   Diphosphate [cytosol] => Diphosphate [periplasm]

432. Diphosphate diffusion extracellular to periplasm (PPItex)
   Diphosphate [extracellular space] <=> Diphosphate [periplasm]

433. Phenylpropanoate diffusion extracellular to periplasm (PPPNtex)
   Phenylpropanoate [extracellular space] <=> Phenylpropanoate [periplasm]

434. 3-phenylpropionate transport via proton symport, reversible, periplasmatic (PPPNt2rpp)
   proton [periplasm] + Phenylpropanoate [periplasm] <=> proton [cytosol] + Phenylpropanoate [cytosol]

435. L-proline diffusion extracellular to periplasm (PRO_Ltex)
   L-proline [extracellular space] <=> L-proline [periplasm]

436. Transport of Proline via Pat4, periplasmatic (PROPAT4tepp)
   L-proline [periplasm] <=> L-proline [cytosol]

437. L-proline transport via ABC system, periplasmatic (PROabcpp)
   ATP [cytosol] + Water [cytosol] + L-proline [periplasm] => ADP [cytosol] + proton [cytosol] + hydrogenphosphate [cytosol] + L-proline [cytosol]

438. L proline transport in via proton symport, periplasmatic (PROt2pp)
   proton [periplasm] + L-proline [periplasm] => proton [cytosol] + L-proline [cytosol]

439. Na+/Proline-L Symporter, periplasmatic (PROt4pp)
   Sodium [periplasm] + L-proline [periplasm] => Sodium [cytosol] + L-proline [cytosol]

440. Pyridoxamine diffusion extracellular to periplasm (PYDAMtex)
   Pyridoxamine [extracellular space] <=> Pyridoxamine [periplasm]

441. Pyridoxamine transport via ECF transporter, periplasmatic (PYDAMabcpp)
   ATP [cytosol] + Water [cytosol] + Pyridoxamine [periplasm] => ADP [cytosol] + proton [cytosol] + hydrogenphosphate [cytosol] + Pyridoxamine [cytosol]

442. Pyridoxine diffusion extracellular to periplasm (PYDXNtex)
   Pyridoxine [extracellular space] <=> Pyridoxine [periplasm]

443. Pyridoxine transport via ECF transporter, periplasmatic (PYDXNabcpp)
   ATP [cytosol] + Water [cytosol] + Pyridoxine [periplasm] => ADP [cytosol] + proton [cytosol] + hydrogenphosphate [cytosol] + Pyridoxine [cytosol]

444. Pyridoxal diffusion extracellular to periplasm (PYDXtex)
   Pyridoxal [extracellular space] <=> Pyridoxal [periplasm]

445. Pyridoxal transport via ECF transporter, periplasmatic (PYDXabcpp)
   ATP [cytosol] + Water [cytosol] + Pyridoxal [periplasm] => ADP [cytosol] + proton [cytosol] + hydrogenphosphate [cytosol] + Pyridoxal [cytosol]

446. R406 diffusion extracellular to periplasm (R406tex)
   R406 [extracellular space] <=> R406 [periplasm]

447. R788 (Fostamatinib) diffusion extracellular to periplasm (R788tex)
   R788 (Fostamatinib) [extracellular space] <=> R788 (Fostamatinib) [periplasm]

448. regorafenib-N-?î?Ö-glucuronide diffusion extracellular to periplasm (REGFNB_GLCtex)
   regorafenib-N-ß-glucuronide [extracellular space] <=> regorafenib-N-ß-glucuronide [periplasm]

449. Glucuronate transport in via proton symport regorafenib-glucuronide, periplasmatic (REGFNB_GLCt2pp)
   proton [periplasm] + regorafenib-N-ß-glucuronide [periplasm] => proton [cytosol] + regorafenib-N-ß-glucuronide [cytosol]

450. Riboflavin diffusion extracellular to periplasm (RIBFLVtex)
   Riboflavin [extracellular space] <=> Riboflavin [periplasm]

451. riboflavin transport in via proton symport reversible, periplasmatic (RIBFLVt2rpp)
   proton [periplasm] + Riboflavin [periplasm] <=> proton [cytosol] + Riboflavin [cytosol]

452. D-ribose diffusion extracellular to periplasm (RIB_Dtex)
   D-ribose [extracellular space] <=> D-ribose [periplasm]

453. D-ribose transport via ABC system, periplasmatic (RIBabcpp), EC 3.6.3.17
   ATP [cytosol] + Water [cytosol] + D-ribose [periplasm] => ADP [cytosol] + proton [cytosol] + hydrogenphosphate [cytosol] + D-ribose [cytosol]

454. D-ribose transport out via ABC system, periplasmatic (RIBABCtepp)
   ATP [cytosol] + Water [cytosol] + D-ribose [cytosol] => ADP [cytosol] + proton [cytosol] + hydrogenphosphate [cytosol] + D-ribose [periplasm]

455. L-Rhamnose diffusion extracellular to periplasm (RMNtex)
   L-Rhamnose [extracellular space] <=> L-Rhamnose [periplasm]

456. L-rhamnose transport via proton symport, periplasmatic (RMNt2pp)
   proton [periplasm] + L-Rhamnose [periplasm] <=> proton [cytosol] + L-Rhamnose [cytosol]

457. Salicin diffusion extracellular to periplasm (SALCNtex)
   Salicin [extracellular space] <=> Salicin [periplasm]

458. salicin transport via PEP:Pyr PTS, periplasmatic (SALCptspp)
   Phosphoenolpyruvate [cytosol] + Salicin [periplasm] => Pyruvate [cytosol] + Salicin 6-phosphate [cytosol]

459. D-glucitol diffusion extracellular to periplasm (SBT_Dtex)
   D-glucitol [extracellular space] <=> D-glucitol [periplasm]

460. D sorbitol transport via PEPPyr PTS, periplasmatic (SBTptspp)
   Phosphoenolpyruvate [cytosol] + D-glucitol [periplasm] => Pyruvate [cytosol] + D-Sorbitol 6-phosphate [cytosol]

461. selenite diffusion extracellular to periplasm (SELNItex)
   selenite [extracellular space] <=> selenite [periplasm]

462. selenate diffusion extracellular to periplasm (SELtex)
   selenate [extracellular space] <=> selenate [periplasm]

463. D-serine diffusion extracellular to periplasm (SER_Dtex)
   D-serine [extracellular space] <=> D-serine [periplasm]

464. d_Serine transport via proton symport, periplasmatic (DSERt2rpp)
   proton [periplasm] + D-serine [periplasm] <=> proton [cytosol] + D-serine [cytosol]

465. L-serine diffusion extracellular to periplasm (SER_Ltex)
   L-serine [extracellular space] <=> L-serine [periplasm]

466. Major Facilitator (Mfs) Tcdb:2.A.18.8.1, periplasmatic (r2471pp)
   proton [periplasm] + L-serine [periplasm] => proton [cytosol] + L-serine [cytosol]

467. Major Facilitator (Mfs) Tcdb:2.A.1.44.1, periplasmatic (r2526pp)
   L-serine [periplasm] <=> L-serine [cytosol]

468. Siroheme diffusion extracellular to periplasm (SHEMEtex)
   Siroheme [extracellular space] <=> Siroheme [periplasm]

469. Siroheme transport via ABC system, periplasmatic (SHEMEabcpp)
   ATP [cytosol] + Water [cytosol] + Siroheme [periplasm] => ADP [cytosol] + proton [cytosol] + hydrogenphosphate [cytosol] + Siroheme [cytosol]

470. sulfate diffusion extracellular to periplasm (SO4tex)
   sulfate [extracellular space] <=> sulfate [periplasm]

471. sulfate transport in via proton symport, periplasmatic (SO4t2pp)
   proton [periplasm] + sulfate [periplasm] <=> proton [cytosol] + sulfate [cytosol]

472. sulfate transport via ABC system, periplasmatic (SULabcpp), EC 3.6.3.25
   ATP [cytosol] + Water [cytosol] + sulfate [periplasm] => ADP [cytosol] + proton [cytosol] + hydrogenphosphate [cytosol] + sulfate [cytosol]

473. Spermidine diffusion extracellular to periplasm (SPMDtex)
   Spermidine [extracellular space] <=> Spermidine [periplasm]

474. spermidine transport via ABC system, periplasmatic (SPMDabcpp), EC 3.6.3.31
   ATP [cytosol] + Water [cytosol] + Spermidine [periplasm] => ADP [cytosol] + proton [cytosol] + hydrogenphosphate [cytosol] + Spermidine [cytosol]

475. Stachyose diffusion extracellular to periplasm (STYStex)
   Stachyose [extracellular space] <=> Stachyose [periplasm]

476. stachyose transport via ABC system (import), periplasmatic (STYSabcpp)
   ATP [cytosol] + Water [cytosol] + Stachyose [periplasm] => ADP [cytosol] + proton [cytosol] + hydrogenphosphate [cytosol] + Stachyose [cytosol]

477. Sucrose diffusion extracellular to periplasm (SUCRtex)
   Sucrose [extracellular space] <=> Sucrose [periplasm]

478. sucrose transport via PEP:Pyr PTS, periplasmatic (SUCptspp)
   Phosphoenolpyruvate [cytosol] + Sucrose [periplasm] => Pyruvate [cytosol] + Sucrose 6-phosphate [cytosol]

479. sulfoacetate diffusion extracellular to periplasm (SULFACtex)
   sulfoacetate [extracellular space] <=> sulfoacetate [periplasm]

480. sulfoacetate transport via ABC system, periplasmatic (SULFACabcpp)
   ATP [cytosol] + Water [cytosol] + sulfoacetate [periplasm] => ADP [cytosol] + proton [cytosol] + hydrogenphosphate [cytosol] + sulfoacetate [cytosol]

481. D-Tagaturonate diffusion extracellular to periplasm (TAGURtex)
   D-Tagaturonate [extracellular space] <=> D-Tagaturonate [periplasm]

482. D-Tagaturonate transport via ABC system, periplasmatic (TAGURabcpp)
   ATP [cytosol] + Water [cytosol] + D-Tagaturonate [periplasm] => ADP [cytosol] + proton [cytosol] + hydrogenphosphate [cytosol] + D-Tagaturonate [cytosol]

483. Taurine diffusion extracellular to periplasm (TAURtex)
   Taurine [extracellular space] <=> Taurine [periplasm]

484. taurine transport via ABC system, periplasmatic (TAURabcpp), EC 3.6.3.36
   ATP [cytosol] + Water [cytosol] + Taurine [periplasm] => ADP [cytosol] + proton [cytosol] + hydrogenphosphate [cytosol] + Taurine [cytosol]

485. Taurocholate diffusion extracellular to periplasm (TCHOLAtex)
   taurocholate [extracellular space] <=> taurocholate [periplasm]

486. taurochenodeoxycholate diffusion extracellular to periplasm (TDCHOLAtex)
   taurochenodeoxycholate [extracellular space] <=> taurochenodeoxycholate [periplasm]

487. Taurodeoxycholic acid diffusion extracellular to periplasm (TDECHOLAtex)
   Taurodeoxycholic acid [extracellular space] <=> Taurodeoxycholic acid [periplasm]

488. Tetrahydrofolate secretion, periplasmatic (THFtepp)
   5,6,7,8-Tetrahydrofolate [cytosol] => 5,6,7,8-Tetrahydrofolate [periplasm]

489. 5,6,7,8-Tetrahydrofolate diffusion extracellular to periplasm (THFtex)
   5,6,7,8-Tetrahydrofolate [extracellular space] <=> 5,6,7,8-Tetrahydrofolate [periplasm]

490. Thiamin diffusion extracellular to periplasm (THMtex)
   Thiamin [extracellular space] <=> Thiamin [periplasm]

491. thiamine transport via ABC system, periplasmatic (THMabcpp)
   ATP [cytosol] + Water [cytosol] + Thiamin [periplasm] => ADP [cytosol] + proton [cytosol] + hydrogenphosphate [cytosol] + Thiamin [cytosol]

492. Thiamine export via diffusion, periplasmatic (THMtepp)
   Thiamin [cytosol] => Thiamin [periplasm]

493. L-threonine diffusion extracellular to periplasm (THR_Ltex)
   L-threonine [extracellular space] <=> L-threonine [periplasm]

494. L-threonine reversible transport via proton symport, periplasmatic (THRt2rpp)
   proton [periplasm] + L-threonine [periplasm] <=> proton [cytosol] + L-threonine [cytosol]

495. Thymidine diffusion extracellular to periplasm (THYMDtex)
   Thymidine [extracellular space] <=> Thymidine [periplasm]

496. Thymidine Transport in via Proton Symport Reversible, periplasmatic (THMDt2rpp)
   proton [periplasm] + Thymidine [periplasm] <=> proton [cytosol] + Thymidine [cytosol]

497. Thymidine Transport in via Sodium Symport, periplasmatic (THMDt4pp)
   Sodium [periplasm] + Thymidine [periplasm] => Sodium [cytosol] + Thymidine [cytosol]

498. Trimethylamine N-oxide diffusion extracellular to periplasm (TMAOtex)
   Trimethylamine N-oxide [extracellular space] <=> Trimethylamine N-oxide [periplasm]

499. trimethylamine diffusion extracellular to periplasm (TMAtex)
   trimethylamine [extracellular space] <=> trimethylamine [periplasm]

500. Trehalose diffusion extracellular to periplasm (TREtex)
   Trehalose [extracellular space] <=> Trehalose [periplasm]

501. trehalose transport via PEP:Pyr PTS, periplasmatic (TREptspp), EC 2.7.1.69
   Phosphoenolpyruvate [cytosol] + Trehalose [periplasm] => Pyruvate [cytosol] + alpha,alpha-Trehalose 6-phosphate [cytosol]

502. L-tryptophan diffusion extracellular to periplasm (TRP_Ltex)
   L-tryptophan [extracellular space] <=> L-tryptophan [periplasm]

503. L-tryptophan reversible transport via proton symport, periplasmatic (TRPt2rpp)
   proton [periplasm] + L-tryptophan [periplasm] <=> proton [cytosol] + L-tryptophan [cytosol]

504. thiosulfate(2-) diffusion extracellular to periplasm (TSULtex)
   thiosulfate(2-) [extracellular space] <=> thiosulfate(2-) [periplasm]

505. thiosulfate transport via ABC system, periplasmatic (TSULabcpp), EC 3.6.3.25
   ATP [cytosol] + Water [cytosol] + thiosulfate(2-) [periplasm] => ADP [cytosol] + proton [cytosol] + hydrogenphosphate [cytosol] + thiosulfate(2-) [cytosol]

506. tetradecanoate (n-C14:0) diffusion extracellular to periplasm (TTDCAtex)
   tetradecanoate (n-C14:0) [extracellular space] <=> tetradecanoate (n-C14:0) [periplasm]

507. Tetradecanoate transport via proton symport, periplasmatic (TTDCAt2pp)
   proton [periplasm] + tetradecanoate (n-C14:0) [periplasm] => proton [cytosol] + tetradecanoate (n-C14:0) [cytosol]

508. L-tyrosine diffusion extracellular to periplasm (TYR_Ltex)
   L-tyrosine [extracellular space] <=> L-tyrosine [periplasm]

509. L-tyrosine reversible transport via proton symport, periplasmatic (TYRt2rpp)
   proton [periplasm] + L-tyrosine [periplasm] <=> proton [cytosol] + L-tyrosine [cytosol]

510. uracil diffusion extracellular to periplasm (URAtex)
   uracil [extracellular space] <=> uracil [periplasm]

511. uracil transport in via proton symport, periplasmatic (URAt2pp)
   proton [periplasm] + uracil [periplasm] => proton [cytosol] + uracil [cytosol]

512. Uridine diffusion extracellular to periplasm (URItex)
   Uridine [extracellular space] <=> Uridine [periplasm]

513. Uridine Transport in via Proton Symport Reversible, periplasmatic (URIt2rpp)
   proton [periplasm] + Uridine [periplasm] <=> proton [cytosol] + Uridine [cytosol]

514. Uridine Transport in via Sodium Symport, periplasmatic (URIt4pp)
   Sodium [periplasm] + Uridine [periplasm] => Sodium [cytosol] + Uridine [cytosol]

515. L-valine diffusion extracellular to periplasm (VAL_Ltex)
   L-valine [extracellular space] <=> L-valine [periplasm]

516. L-valine transport via ABC system, periplasmatic (VALabcpp)
   ATP [cytosol] + Water [cytosol] + L-valine [periplasm] => ADP [cytosol] + proton [cytosol] + hydrogenphosphate [cytosol] + L-valine [cytosol]

517. L-valine reversible transport via proton symport, periplasmatic (VALt2rpp)
   proton [periplasm] + L-valine [periplasm] <=> proton [cytosol] + L-valine [cytosol]

518. Xanthine diffusion extracellular to periplasm (XANtex)
   Xanthine [extracellular space] <=> Xanthine [periplasm]

519. xanthine transport in via proton symport, periplasmatic (XANt2pp)
   proton [periplasm] + Xanthine [periplasm] => proton [cytosol] + Xanthine [cytosol]

520. aldehydo-D-xylose diffusion extracellular to periplasm (XYL_Dtex)
   aldehydo-D-xylose [extracellular space] <=> aldehydo-D-xylose [periplasm]

521. D-xylose transport via ABC system, periplasmatic (XYLabcpp)
   ATP [cytosol] + Water [cytosol] + aldehydo-D-xylose [periplasm] => ADP [cytosol] + proton [cytosol] + hydrogenphosphate [cytosol] + aldehydo-D-xylose [cytosol]

522. D-Xylose Reversible Transport, periplasmatic (XYLtpp)
   aldehydo-D-xylose [periplasm] <=> aldehydo-D-xylose [cytosol]

523. Zinc diffusion extracellular to periplasm (ZN2tex)
   Zinc [extracellular space] <=> Zinc [periplasm]

524. zinc transport via ABC system, periplasmatic (ZNabcpp), EC 3.6.3.5
   ATP [cytosol] + Water [cytosol] + Zinc [periplasm] => ADP [cytosol] + proton [cytosol] + hydrogenphosphate [cytosol] + Zinc [cytosol]